Path2Models BMID000000140435: Aminobenzoate degradation
Organism: Pseudomonas putida (strain F1 / ATCC 700007)
14 reactions and 28 genes.
The model assigns no subsystems; reactions are grouped by the KEGG pathway of their KEGG reaction, so a group may be only a fragment of its pathway. Arrows are two-way because the pipeline did not curate directions.

1. (S)-3-Hydroxybutanoyl-CoA hydro-lyase (MNXR1863_i), EC 4.2.1.-, 4.2.1.116, 4.2.1.17, 4.2.1.55
   H2O + crotonoyl-CoA(4-) ⇌ (S)-3-hydroxybutanoyl-CoA(4-)  (intracellular)
   Genes: Pput_1808 or Pput_2475 or Pput_3521 or Pput_3606 or Pput_3865 or MetaCyc_GI26_2079_MONOMER or MetaCyc_GI26_2085_MONOMER or MetaCyc_GI26_2328_MONOMER or MetaCyc_GI26_2537_MONOMER or MetaCyc_GI26_2935_MONOMER or MetaCyc_GI26_3582_MONOMER or MetaCyc_GI26_4392_MONOMER

2. benzamide hydro-lyase (MNXR10761_i), EC 4.2.1.84
   H2O + benzonitrile ⇌ benzamide  (intracellular)
   Genes: Pput_2728 or Pput_2729

3. Acylamide aminohydrolase (MNXR9831_i), EC 3.5.1.13, 3.5.1.4, 3.5.5.1
   H2O + benzamide ⇌ NH4(+) + benzoate  (intracellular)
   Genes: Pput_2141 or Pput_2609 or Pput_2727 or Pput_2760

4. Anthranilate,NADH:oxygen oxidoreductase (1,2-hydroxylating, deaminating, decarboxylating) (MNXR6101_i), EC 1.14.12.1
   3 H(+) + NADH(2-) + anthranilate + dioxygen ⇌ CO(2) + NH4(+) + catechol + NAD(+)  (intracellular)
   Genes: Pput_2878 or Pput_2879 or Pput_2894 or Pput_2899

5. Anthranilate,NADPH:oxygen oxidoreductase (1,2-hydroxylating, deaminating, decarboxylating) (MNXR5836_i), EC 1.14.12.1
   3 H(+) + anthranilate + dioxygen + NADPH ⇌ CO(2) + NH4(+) + catechol + NADP(+)  (intracellular)
   Genes: Pput_2878 or Pput_2879 or Pput_2894 or Pput_2899

6. 4-carboxy-2-hydroxymuconate semialdehyde hemiacetal:NADP+ 2-oxidoreductase (MNXR15622_i), EC 1.1.1.312, 1.2.1.45
   H(+) + 2-oxo-2H-pyran-4,6-dicarboxylate + NADPH ⇌ 4-carboxy-2-hydroxymuconate semialdehyde hemiacetal + NADP(+)  (intracellular)

7. 2-Hydroxy-2-hydropyrone-4,6-dicarboxylate lyase (decyclizing) (MNXR59655_i), EC 5.5.1.1
   4-carboxy-2-hydroxymuconate semialdehyde hemiacetal ⇌ 4-Carboxy-2-hydroxymuconate semialdehyde  (intracellular)

8. Protocatechuate:oxygen 4,5-oxidoreductase (decyclizing) (MNXR56771_i), EC 1.13.11.8
   H(+) + 4-Carboxy-2-hydroxymuconate semialdehyde ⇌ 3,4-dihydroxybenzoate + dioxygen  (intracellular)
   Genes: MetaCyc_GI26_3248_MONOMER

9. vanillate:oxygen oxidoreductase (demethylating) (MNXR5340_i), EC 1.14.13.82
   H2O + 3,4-dihydroxybenzoate + formaldehyde + NAD(+) ⇌ H(+) + NADH(2-) + dioxygen + vanillate  (intracellular)
   Genes: Pput_2026 or Pput_2027

10. Gallate:oxygen 4,5-oxidoreductase (decyclizing) (MNXR18942_i), EC 1.13.11.57, 1.13.11.8
   2 H(+) + (1E)-4-oxobut-1-ene-1,2,4-tricarboxylate ⇌ dioxygen + gallate  (intracellular)
   Genes: Pput_3200

11. R07668 (MNXR60471_i), EC 2.1.1.-
   H(+) + cob(I)alamin + vanillate ⇌ 3,4-dihydroxybenzoate + Methylcobalamin  (intracellular)
   Genes: Pput_2026 or Pput_2027

12. RXN-2.c (MNXR22490_i), EC 2.1.1.-
   3,4-dihydroxybenzoate + 5-methyltetrahydrofolate(2-) ⇌ (6S)-5,6,7,8-tetrahydrofolate + vanillate  (intracellular)
   Genes: Pput_2026 or Pput_2027

13. 4-Hydroxybenzoate:CoA ligase (AMP-forming) (MNXR8588_i), EC 6.2.1.27
   diphosphate(3-) + AMP + 4-hydroxybenzoyl-CoA(4-) ⇌ CoA + 4-hydroxybenzoate + ATP  (intracellular)
   Genes: Pput_1247

14. 2-pyrone-4,6-dicarboxylate lactonohydrolase (MNXR22516_i), EC 3.1.1.57
   H(+) + (1E)-4-oxobut-1-ene-1,2,4-tricarboxylate ⇌ 2-oxo-2H-pyran-4,6-dicarboxylate + H2O  (intracellular)
   Genes: MetaCyc_GI26_1403_MONOMER